A KEGG organism pathway
Organism: Leptotrichia hongkongensis (Prokaryotes > Bacteria > Fusobacteriota > Leptotrichia)
Genes are placed on KEGG's reference pathway by orthology. The organism may not use every step.
Only part of this genome's gene assignments is listed here.

Reaction sequence 1
1. alpha-D-Glucose => alpha-D-Glucose 6-phosphate. ATP + alpha-D-Glucose <=> ADP + alpha-D-Glucose 6-phosphate (R01786, EC 2.7.1.2). Catalysed by glucokinase: JMUB5056_0941.
2. alpha-D-Glucose 6-phosphate <=> D-Fructose 6-phosphate (R13199, EC 5.3.1.9). Catalysed by glucose-6-phosphate isomerase: pgi (JMUB5056_2058).
3. D-Fructose 6-phosphate => D-Fructose 1,6-bisphosphate. ATP + D-Fructose 6-phosphate <=> ADP + D-Fructose 1,6-bisphosphate (R00756, EC 2.7.1.11). Catalysed by 6-phosphofructokinase 1: JMUB5056_1306.
4. D-Fructose 1,6-bisphosphate <=> Glycerone phosphate + D-Glyceraldehyde 3-phosphate (R01068, EC 4.1.2.13). Catalysed by fructose-bisphosphate aldolase, class I: fda (JMUB5056_1777); fructose-bisphosphate aldolase, class II: JMUB5056_0227.
5. Glycerone phosphate <=> D-Glyceraldehyde 3-phosphate. D-Glyceraldehyde 3-phosphate <=> Glycerone phosphate (R01015, EC 5.3.1.1). Catalysed by triosephosphate isomerase (TIM): JMUB5056_1872.
6. D-Glyceraldehyde 3-phosphate <=> 3-Phospho-D-glyceroyl phosphate. D-Glyceraldehyde 3-phosphate + Orthophosphate + NAD+ <=> 3-Phospho-D-glyceroyl phosphate + NADH + H+ (R01061, EC 1.2.1.12). Catalysed by glyceraldehyde 3-phosphate dehydrogenase (phosphorylating): JMUB5056_0058.
7. 3-Phospho-D-glyceroyl phosphate <=> 3-Phospho-D-glycerate. ATP + 3-Phospho-D-glycerate <=> ADP + 3-Phospho-D-glyceroyl phosphate (R01512, EC 2.7.2.3). Catalysed by phosphoglycerate kinase: JMUB5056_2092.
8. 3-Phospho-D-glycerate <=> 2-Phospho-D-glycerate. 2-Phospho-D-glycerate <=> 3-Phospho-D-glycerate (R01518, EC 5.4.2.11, 5.4.2.12). Catalysed by 2,3-bisphosphoglycerate-dependent phosphoglycerate mutase: JMUB5056_0339; 2,3-bisphosphoglycerate-independent phosphoglycerate mutase: JMUB5056_1503.
9. 2-Phospho-D-glycerate <=> Phosphoenolpyruvate. 2-Phospho-D-glycerate <=> Phosphoenolpyruvate + H2O (R00658, EC 4.2.1.11). Catalysed by enolase 1/2/3: eno (JMUB5056_1950).
10. Phosphoenolpyruvate => Pyruvate. ATP + Pyruvate <=> ADP + Phosphoenolpyruvate (R00200, EC 2.7.1.40). Catalysed by pyruvate kinase: JMUB5056_1305.

Reaction sequence 2
1. Pyruvate + Thiamin diphosphate => 2-(alpha-Hydroxyethyl)thiamine diphosphate. Pyruvate + Thiamin diphosphate <=> 2-(alpha-Hydroxyethyl)thiamine diphosphate + CO2 (R00014, EC 1.2.4.1). Catalysed by pyruvate dehydrogenase E1 component subunit alpha: JMUB5056_0301; pyruvate dehydrogenase E1 component subunit beta: JMUB5056_0302.
2. 2-(alpha-Hydroxyethyl)thiamine diphosphate + Enzyme N6-(lipoyl)lysine <=> [Dihydrolipoyllysine-residue acetyltransferase] S-acetyldihydrolipoyllysine + Thiamin diphosphate (R03270, EC 1.2.4.1). Catalysed by pyruvate dehydrogenase E1 component subunit alpha: JMUB5056_0301; pyruvate dehydrogenase E1 component subunit beta: JMUB5056_0302.
3. [Dihydrolipoyllysine-residue acetyltransferase] S-acetyldihydrolipoyllysine => Acetyl-CoA + Enzyme N6-(dihydrolipoyl)lysine. Acetyl-CoA + Enzyme N6-(dihydrolipoyl)lysine <=> CoA + [Dihydrolipoyllysine-residue acetyltransferase] S-acetyldihydrolipoyllysine (R02569, EC 2.3.1.12). Catalysed by pyruvate dehydrogenase E2 component (dihydrolipoyllysine-residue acetyltransferase): JMUB5056_0303.
  Alternative to steps 1-3: Pyruvate => Acetyl-CoA. Pyruvate + CoA + NAD+ <=> Acetyl-CoA + CO2 + NADH + H+ (R00209, EC 1.2.1.104). Catalysed by pyruvate dehydrogenase E1 component subunit alpha: JMUB5056_0301; pyruvate dehydrogenase E1 component subunit beta: JMUB5056_0302; dihydrolipoyl dehydrogenase: lpdA (JMUB5056_0304); pyruvate dehydrogenase E2 component (dihydrolipoyllysine-residue acetyltransferase): JMUB5056_0303. Alternatively: 2 Reduced ferredoxin + Acetyl-CoA + CO2 + 2 H+ <=> 2 Oxidized ferredoxin + Pyruvate + CoA (R01196, EC 1.2.7.1). Catalysed by pyruvate-ferredoxin/flavodoxin oxidoreductase: JMUB5056_0382. Alternatively: Pyruvate + CoA + Oxidized flavodoxin <=> Acetyl-CoA + CO2 + Reduced flavodoxin (R10866, EC 1.2.8.1). Catalysed by pyruvate-ferredoxin/flavodoxin oxidoreductase: JMUB5056_0382.
4. Enzyme N6-(dihydrolipoyl)lysine => Enzyme N6-(lipoyl)lysine. Enzyme N6-(dihydrolipoyl)lysine + NAD+ <=> Enzyme N6-(lipoyl)lysine + NADH + H+ (R07618, EC 1.8.1.4). Catalysed by dihydrolipoyl dehydrogenase: lpdA.

Reaction sequence 3
1. L-Serine => O-Acetyl-L-serine. L-Serine + Acetyl-CoA <=> O-Acetyl-L-serine + CoA (R00586, EC 2.3.1.30). Catalysed by serine O-acetyltransferase: JMUB5056_2157.
2. O-Acetyl-L-serine + Hydrogen sulfide => L-Cysteine. O-Acetyl-L-serine + Hydrogen sulfide <=> L-Cysteine + Acetate (R00897, EC 2.5.1.47). Catalysed by cysteine synthase: JMUB5056_2156.

Reaction sequence 4
1. Acetyl-CoA <=> Acetyl phosphate. Acetyl-CoA + Orthophosphate <=> CoA + Acetyl phosphate (R00230, EC 2.3.1.8). Catalysed by phosphate acetyltransferase: JMUB5056_0192; putative phosphotransacetylase: JMUB5056_0039.
2. Acetyl phosphate <=> Acetate. ATP + Acetate <=> ADP + Acetyl phosphate (R00315, EC 2.7.2.1). Catalysed by acetate kinase: JMUB5056_0193.

Reaction sequence 5 (genes listed for only part of it)
1. CO2 + D-Ribulose 1,5-bisphosphate => 3-Phospho-D-glycerate. Reaction R00024.
2. 3-Phospho-D-glycerate <=> 3-Phospho-D-glyceroyl phosphate. Reaction R01512 (JMUB5056_2092), as in step 7 of reaction sequence 1.
3. 3-Phospho-D-glyceroyl phosphate <=> D-Glyceraldehyde 3-phosphate. Reaction R01061 (JMUB5056_0058), as in step 6 of reaction sequence 1.
4. D-Glyceraldehyde 3-phosphate <=> Glycerone phosphate. Reaction R01015 (JMUB5056_1872), as in step 5 of reaction sequence 1.
5. D-Glyceraldehyde 3-phosphate + Glycerone phosphate <=> D-Fructose 1,6-bisphosphate. Reaction R01068 (fda, JMUB5056_0227), as in step 4 of reaction sequence 1.
6. D-Fructose 1,6-bisphosphate => D-Fructose 6-phosphate. Reaction R00762.
7. D-Fructose 6-phosphate + D-Glyceraldehyde 3-phosphate <=> D-Erythrose 4-phosphate + D-Xylulose 5-phosphate (R01067, EC 2.2.1.1). Catalysed by transketolase: JMUB5056_1908, JMUB5056_1909, JMUB5056_1973, JMUB5056_1974.
8. D-Erythrose 4-phosphate + Glycerone phosphate => Sedoheptulose 1,7-bisphosphate. Sedoheptulose 1,7-bisphosphate <=> Glycerone phosphate + D-Erythrose 4-phosphate (R01829, EC 4.1.2.13). Catalysed by fructose-bisphosphate aldolase, class I: fda; fructose-bisphosphate aldolase, class II: JMUB5056_0227.
9. From the product of step 7: D-Erythrose 4-phosphate + D-Fructose 6-phosphate <=> Sedoheptulose 7-phosphate + D-Glyceraldehyde 3-phosphate. Reaction R08575.
10. From the product of step 8: Sedoheptulose 1,7-bisphosphate => Sedoheptulose 7-phosphate. Reaction R01845.
11. Sedoheptulose 7-phosphate + D-Glyceraldehyde 3-phosphate <=> D-Ribose 5-phosphate + D-Xylulose 5-phosphate (R01641, EC 2.2.1.1). Catalysed by transketolase: JMUB5056_1908, JMUB5056_1909, JMUB5056_1973, JMUB5056_1974.
12. D-Ribose 5-phosphate <=> D-Ribulose 5-phosphate (R01056, EC 5.3.1.6). Catalysed by ribose 5-phosphate isomerase B: JMUB5056_0969.
13. From the product of step 11: D-Xylulose 5-phosphate <=> D-Ribulose 5-phosphate. D-Ribulose 5-phosphate <=> D-Xylulose 5-phosphate (R01529, EC 5.1.3.1). Catalysed by ribulose-phosphate 3-epimerase: JMUB5056_0234.
14. D-Ribulose 5-phosphate => D-Ribulose 1,5-bisphosphate. Reaction R01523.

Reaction sequence 6 (genes listed for only part of it)
1. Phosphoenolpyruvate => Oxaloacetate. Orthophosphate + Oxaloacetate <=> H2O + Phosphoenolpyruvate + CO2 (R00345, EC 4.1.1.31). Catalysed by phosphoenolpyruvate carboxylase: JMUB5056_0409.
2. Oxaloacetate <=> L-Aspartate. Reaction R00355.
3. L-Aspartate <=> Oxaloacetate. Reaction R00355.
4. Oxaloacetate => Phosphoenolpyruvate. ATP + Oxaloacetate <=> ADP + Phosphoenolpyruvate + CO2 (R00341, EC 4.1.1.49). Catalysed by phosphoenolpyruvate carboxykinase (ATP): JMUB5056_2130.

Further reactions
  Acetyl-CoA => Malonyl-CoA. ATP + Acetyl-CoA + HCO3- <=> ADP + Orthophosphate + Malonyl-CoA (R00742, EC 6.4.1.2). Catalysed by acetyl-CoA carboxylase, biotin carboxylase subunit: JMUB5056_1546, JMUB5056_1926; acetyl-CoA carboxylase carboxyl transferase subunit alpha: JMUB5056_1663; acetyl-CoA carboxylase carboxyl transferase subunit beta: JMUB5056_1664.
  Glycine => L-Serine. 5,10-Methylenetetrahydrofolate + Glycine + H2O <=> Tetrahydrofolate + L-Serine (R00945, EC 2.1.2.1). Catalysed by glycine hydroxymethyltransferase: glyA (JMUB5056_0914).
  Glycine => Ammonia. Glycine + Tetrahydrofolate + NAD+ <=> 5,10-Methylenetetrahydrofolate + Ammonia + CO2 + NADH + H+ (R01221, EC 1.4.1.27). Catalysed by dihydrolipoyl dehydrogenase: lpdA.
  Formate + Tetrahydrofolate => 10-Formyltetrahydrofolate. Tetrahydrofolate + Formate + ATP <=> ADP + Orthophosphate + 10-Formyltetrahydrofolate (R00943, EC 6.3.4.3). Catalysed by formate--tetrahydrofolate ligase: JMUB5056_1775.
  10-Formyltetrahydrofolate => 5,10-Methenyltetrahydrofolate. 5,10-Methenyltetrahydrofolate + H2O <=> 10-Formyltetrahydrofolate + H+ (R01655, EC 3.5.4.9). Catalysed by methylenetetrahydrofolate dehydrogenase (NADP+) / methenyltetrahydrofolate cyclohydrolase: JMUB5056_1996.
  5,10-Methenyltetrahydrofolate => 5,10-Methylenetetrahydrofolate. 5,10-Methylenetetrahydrofolate + NADP+ <=> 5,10-Methenyltetrahydrofolate + NADPH (R01220, EC 1.5.1.5). Catalysed by methylenetetrahydrofolate dehydrogenase (NADP+) / methenyltetrahydrofolate cyclohydrolase: JMUB5056_1996.
  5,10-Methylenetetrahydrofolate => 5-Methyltetrahydrofolate. 5-Methyltetrahydrofolate + NAD+ <=> 5,10-Methylenetetrahydrofolate + NADH + H+ (R07168, EC 1.5.1.54). Catalysed by methylenetetrahydrofolate reductase (NADH): JMUB5056_1604.
  Dihydrolipoylprotein => Lipoylprotein. Dihydrolipoylprotein + NAD+ <=> Lipoylprotein + NADH + H+ (R03815, EC 1.8.1.4). Catalysed by dihydrolipoyl dehydrogenase: lpdA.
  3-Phospho-D-glycerate => 3-Phosphonooxypyruvate. 3-Phospho-D-glycerate + NAD+ <=> 3-Phosphonooxypyruvate + NADH + H+ (R01513, EC 1.1.1.95). Catalysed by D-3-phosphoglycerate dehydrogenase / 2-oxoglutarate reductase: JMUB5056_0985.
  D-Ribose 5-phosphate <=> 5-Phospho-alpha-D-ribose 1-diphosphate. ATP + D-Ribose 5-phosphate <=> AMP + 5-Phospho-alpha-D-ribose 1-diphosphate (R01049, EC 2.7.6.1). Catalysed by ribose-phosphate pyrophosphokinase: JMUB5056_0342.
  Crotonoyl-CoA => Butanoyl-CoA. Butanoyl-CoA + NAD+ <=> Crotonoyl-CoA + NADH + H+ (R01171, EC 1.3.1.44). Catalysed by enoyl-[acyl-carrier protein] reductase / trans-2-enoyl-CoA reductase (NAD+): JMUB5056_0712.
  D-Glyceraldehyde 3-phosphate => 3-Phospho-D-glycerate. D-Glyceraldehyde 3-phosphate + NADP+ + H2O <=> 3-Phospho-D-glycerate + NADPH + H+ (R01058, EC 1.2.1.9). Catalysed by glyceraldehyde-3-phosphate dehydrogenase (NADP+): JMUB5056_2028.
  2-Oxoglutarate => Succinyl-CoA. 2-Oxoglutarate + CoA + NAD+ <=> Succinyl-CoA + CO2 + NADH + H+ (R08549, EC 1.2.1.105). Catalysed by dihydrolipoyl dehydrogenase: lpdA.
  alpha-D-Glucose 6-phosphate <=> beta-D-Fructose 6-phosphate (R02740, EC 5.3.1.9). Catalysed by glucose-6-phosphate isomerase: pgi.
  L-Serine => Ammonia + Pyruvate. L-Serine <=> Pyruvate + Ammonia (R00220, EC 4.3.1.19). Catalysed by threonine dehydratase: ilvA1 (JMUB5056_0458).

The pathway described above: Carbon metabolism - Leptotrichia hongkongensis
KEGG pathway lhg01200
Class: Pathway map

Carbon metabolism is the most basic aspect of life. This map presents an overall view of central carbon metabolism, where the number of carbons is shown for each compound denoted by a circle, excluding a cofactor (CoA, CoM, THF, or THMPT) that is replaced by an asterisk. The map contains carbon utilization pathways of glycolysis (map00010), pentose phosphate pathway (map00030), and citrate cycle (map00020), and six known carbon fixation pathways (map00710 and map00720) as well as some pathways of methane metabolism (map00680). The six carbon fixation pathways are: (1) reductive pentose phosphate cycle (Calvin cycle) in plants and cyanobacteria that perform oxygenic photosynthesis, (2) reductive citrate cycle in photosynthetic green sulfur bacteria and some chemolithoautotrophs, (3) 3-hydroxypropionate bi-cycle in photosynthetic green nonsulfur bacteria, two variants of 4-hydroxybutyrate pathways in Crenarchaeota called (4) hydroxypropionate-hydroxybutyrate cycle and (5) dicarboxylate-hydroxybutyrate cycle, and (6) reductive acetyl-CoA pathway in methanogenic bacteria.

Modules complete in this genome
  Cysteine biosynthesis, serine => cysteine (M00021)
  Glycolysis, core module involving three-carbon compounds (M00002)
  PRPP biosynthesis, ribose-5P => PRPP (M00005)
  Glycolysis (Embden-Meyerhof pathway), glucose => pyruvate (M00001)
  Phosphate acetyltransferase-acetate kinase pathway, acetyl-CoA => acetate (M00579)
  Pyruvate oxidation, pyruvate => acetyl-CoA (M00307)
